One subsystem of Mergem of CHO translated to metanetx (mergem v1.1.0) (natJimenez/eukaryo_methods), a genome-scale metabolic model of an organism or community that the file does not name: 6 reactions and 13 genes.

1. purine-nucleoside phosphorylase
   adenosine + phosphate <-> adenine + α-D-ribose-1-phosphate  (cytosol)
   Genes: gp_EGW__ONE____THREE____ONE____FOUR____ONE______FOUR____SIX______ONE__ or gp_EGW__ZERO____ONE____TWO____ONE____SIX______FOUR____SIX______ONE__ or gp_EGV__NINE____FIVE____TWO____ONE____FIVE______FOUR____SIX______ONE__

2. α-D-ribose 1,5-phosphomutase
   α-D-ribose-1-phosphate -> D-ribose 5-phosphate  (cytosol)
   Genes: gp_EGW__ZERO____NINE____SIX____SIX____TWO______FOUR____SIX______ONE__ or gp_EGW__ZERO____FIVE____THREE____SIX____NINE______FOUR____SIX______ONE__

3. purine-nucleoside phosphorylase
   guanosine + phosphate <-> guanine + α-D-ribose-1-phosphate  (cytosol)
   Genes: gp_EGW__ONE____THREE____ONE____FOUR____ONE______FOUR____SIX______ONE__ or gp_EGV__NINE____FIVE____TWO____ONE____FIVE______FOUR____SIX______ONE__ or gp_EGW__ZERO____ONE____TWO____ONE____SIX______FOUR____SIX______ONE__

4. purine-nucleoside phosphorylase
   inosine + phosphate <-> hypoxanthine + α-D-ribose-1-phosphate  (cytosol)
   Genes: gp_EGV__NINE____FIVE____TWO____ONE____FIVE______FOUR____SIX______ONE__ or gp_EGW__ZERO____ONE____TWO____ONE____SIX______FOUR____SIX______ONE__ or gp_EGW__ONE____THREE____ONE____FOUR____ONE______FOUR____SIX______ONE__

5. purine-nucleoside phosphorylase
   xanthosine + phosphate <-> xanthine + α-D-ribose-1-phosphate  (cytosol)
   Genes: gp_EGW__ONE____THREE____ONE____FOUR____ONE______FOUR____SIX______ONE__ or gp_EGW__ZERO____ONE____TWO____ONE____SIX______FOUR____SIX______ONE__ or gp_EGV__NINE____FIVE____TWO____ONE____FIVE______FOUR____SIX______ONE__

6. adenosine deaminase
   adenosine + H2O + H+ -> inosine + ammonium  (cytosol)
   Genes: gp_EGW__ONE____ZERO____THREE____ONE____ONE______FOUR____SIX______ONE__ or gp_EGW__ZERO____TWO____FIVE____TWO____THREE______FOUR____SIX______ONE__ or gp_EGV__NINE____SEVEN____TWO____ONE____SIX______FOUR____SIX______ONE__ or gp_EGV__NINE____EIGHT____TWO____EIGHT____SIX______FOUR____SIX______ONE__ or gp_EGV__NINE____EIGHT____ONE____ONE____ZERO______FOUR____SIX______ONE__ or gp_EGV__NINE____FIVE____ONE____ZERO____ZERO______FOUR____SIX______ONE__ or gp_EGW__ONE____TWO____NINE____SEVEN____SIX______FOUR____SIX______ONE__ or gp_EGV__NINE____EIGHT____ZERO____FOUR____FOUR______FOUR____SIX______ONE__

Genes: gp_EGW__ONE____THREE____ONE____FOUR____ONE______FOUR____SIX______ONE__, gp_EGW__ZERO____ONE____TWO____ONE____SIX______FOUR____SIX______ONE__, gp_EGV__NINE____FIVE____TWO____ONE____FIVE______FOUR____SIX______ONE__, gp_EGW__ZERO____NINE____SIX____SIX____TWO______FOUR____SIX______ONE__, gp_EGW__ZERO____FIVE____THREE____SIX____NINE______FOUR____SIX______ONE__, gp_EGW__ONE____ZERO____THREE____ONE____ONE______FOUR____SIX______ONE__, gp_EGW__ZERO____TWO____FIVE____TWO____THREE______FOUR____SIX______ONE__, gp_EGV__NINE____SEVEN____TWO____ONE____SIX______FOUR____SIX______ONE__, gp_EGV__NINE____EIGHT____TWO____EIGHT____SIX______FOUR____SIX______ONE__, gp_EGV__NINE____EIGHT____ONE____ONE____ZERO______FOUR____SIX______ONE__, gp_EGV__NINE____FIVE____ONE____ZERO____ZERO______FOUR____SIX______ONE__, gp_EGW__ONE____TWO____NINE____SEVEN____SIX______FOUR____SIX______ONE__, gp_EGV__NINE____EIGHT____ZERO____FOUR____FOUR______FOUR____SIX______ONE__

Subsystem: purine ribonucleosides degradation